AGORA 1.03 Prevotella denticola DSM20614: Cell wall biosynthesis
Organism: Prevotella denticola DSM20614
32 reactions and 16 genes.

reaction | equation | compartment | EC | gene rule | PMID
R07384 | CMP + 2 H+ + Plasmenylethanolamine ⇌ 1-Alkenyl-2-acylglycerol + CDP-ethanolamine(1-) | cytosol | - | g.207238.CDS.2570 | -
Ethanolamine ammonia-lyase | Ethanolamine → acetaldehyde + Ammonium | cytosol | 4.3.1.7 | g.207238.CDS.2033 | -
glucosamine-1-phosphate N-acetyltransferase | Acetyl-CoA + D-Glucosamine 1-phosphate → N-Acetyl-D-glucosamine 1-phosphate + CoA + H+ | cytosol | 2.3.1.157, 2.3.1.4 | unknown gene | -
glutamine synthetase (uaaAgld) | ATP + Ammonium + Undecaprenyl-diphospho-N-acetylmuramoyl-(N-acetylglucosamine)-L-alanyl-D-glutamyl-L-lysyl-D-alanyl-D-alanine → ADP + H+ + phosphate + Undecaprenyl-diphospho-N-acetylmuramoyl-(N-acetylglucosamine)-L-alanyl-D-glutaminyl-L-lysyl-D-alanyl-D-alanine | cytosol | 6.3.1.2 | g.207238.CDS.1616 | -
phosphoglucosamine mutase | D-Glucosamine 1-phosphate ⇌ D-Glucosamine 6-phosphate | cytosol | 5.4.2.10 | g.207238.CDS.1811 | -
Stearoyl-glycerol-3-phosphate O-acyltransferase | Glycerol 3-phosphate + Stearoyl-CoA (n-C18:0CoA) → 1-octadecanoyl-sn-glycerol 3-phosphate + CoA | cytosol | - | unknown gene | -
DTDP-4-Dehydrorhamnose 3, 5-Epimerase | dTDP-4-dehydro-6-deoxy-alpha-D-glucose(2-) → dTDP-4-dehydro-6-deoxy-L-mannose(2-) | cytosol | 5.1.3.13 | g.207238.CDS.359 | -
myristoyl-lipoteichoic acid synthesis (n=24), linked, N-acetylglucosamine substituted | Myristoyllipoteichoic acid (n=24), linked, unsubstituted + 24 UDP-N-acetyl-alpha-D-glucosamine(2-) ⇌ 24 H+ + Myristoyllipoteichoic acid (n=24), linked, N-acetyl-D-glucosamine + 24 UDP | cytosol | - | g.207238.CDS.745 | -
palmitoyl-lipoteichoic acid synthesis (n=24), linked, N-acetylglucosamine substituted | Palmitoyllipoteichoic acid (n=24), linked, unsubstituted + 24 UDP-N-acetyl-alpha-D-glucosamine(2-) ⇌ 24 H+ + Palmitoyllipoteichoic acid (n=24), linked, N-acetyl-D-glucosamine + 24 UDP | cytosol | - | g.207238.CDS.745 | -
stearoyl-lipoteichoic acid synthesis (n=24), linked, N-acetylglucosamine substituted | Stearoyllipoteichoic acid (n=24), linked, unsubstituted + 24 UDP-N-acetyl-alpha-D-glucosamine(2-) ⇌ 24 H+ + Stearoyllipoteichoic acid (n=24), linked, N-acetyl-D-glucosamine + 24 UDP | cytosol | - | g.207238.CDS.745 | -
anteisopentadecanoyl-lipoteichoic acid synthesis (n=24), linked, N-acetylglucosamine substituted | Anteisopentadecanoyllipoteichoic acid (n=24), linked, unsubstituted + 24 UDP-N-acetyl-alpha-D-glucosamine(2-) ⇌ Anteisopentadecanoyllipoteichoic acid (n=24), linked, N-acetyl-D-glucosamine + 24 H+ + 24 UDP | cytosol | - | g.207238.CDS.745 | -
anteisoheptadecanoyl-lipoteichoic acid synthesis (n=24), linked, N-acetylglucosamine substituted | Anteisoheptadecanoyllipoteichoic acid (n=24), linked, unsubstituted + 24 UDP-N-acetyl-alpha-D-glucosamine(2-) ⇌ Anteisoheptadecanoyllipoteichoic acid (n=24), linked, N-acetyl-D-glucosamine + 24 H+ + 24 UDP | cytosol | - | g.207238.CDS.745 | -
isotetradecanoyl-lipoteichoic acid synthesis (n=24), linked, N-acetylglucosamine substituted | Isotetradecanoyllipoteichoic acid (n=24), linked, unsubstituted + 24 UDP-N-acetyl-alpha-D-glucosamine(2-) ⇌ 24 H+ + Isotetradecanoyllipoteichoic acid (n=24), linked, N-acetyl-D-glucosamine + 24 UDP | cytosol | - | g.207238.CDS.745 | -
isopentadecanoyl-lipoteichoic acid synthesis (n=24), linked, N-acetylglucosamine substituted | Isopentadecanoyllipoteichoic acid (n=24), linked, unsubstituted + 24 UDP-N-acetyl-alpha-D-glucosamine(2-) ⇌ 24 H+ + Isopentadecanoyllipoteichoic acid (n=24), linked, N-acetyl-D-glucosamine + 24 UDP | cytosol | - | g.207238.CDS.745 | -
isohexadecanoyl-lipoteichoic acid synthesis (n=24), linked, N-acetylglucosamine substituted | Isohexadecanoyllipoteichoic acid (n=24), linked, unsubstituted + 24 UDP-N-acetyl-alpha-D-glucosamine(2-) ⇌ 24 H+ + Isohexadecanoyllipoteichoic acid (n=24), linked, N-acetyl-D-glucosamine + 24 UDP | cytosol | - | g.207238.CDS.745 | -
isoheptadecanoyl-lipoteichoic acid synthesis (n=24), linked, N-acetylglucosamine substituted | Isoheptadecanoyllipoteichoic acid (n=24), linked, unsubstituted + 24 UDP-N-acetyl-alpha-D-glucosamine(2-) ⇌ 24 H+ + Isoheptadecanoyllipoteichoic acid (n=24), linked, N-acetyl-D-glucosamine + 24 UDP | cytosol | - | g.207238.CDS.745 | -
UDP-N-acetylenolpyruvoylglucosamine reductase | H+ + NADPH + UDP-N-acetyl-3-O-(1-carboxyvinyl)-D-glucosamine → NADP+ + UDP-N-acetylmuramate | cytosol | 1.3.1.98 | g.207238.CDS.488 | -
UDP-N-acetylmuramoyl-L-alanine synthetase | L-alanine + ATP + UDP-N-acetylmuramate → ADP + H+ + phosphate + UDP-N-acetylmuramoyl-L-alanine | cytosol | 6.3.2.8 | g.207238.CDS.1993 | -
UDP-N-acetylmuramoyl-L-alanyl-D-glutamate synthetase | ATP + D-Glutamate + UDP-N-acetylmuramoyl-L-alanine → ADP + H+ + phosphate + UDP-N-acetylmuramoyl-L-alanyl-D-glutamate | cytosol | 6.3.2.9 | g.207238.CDS.2141 | -
UDP-N-acetylmuramoyl-L-alanyl-D-glutamyl-meso-2,6-diaminopimelate synthetase | meso-2,6-Diaminoheptanedioate + ATP + UDP-N-acetylmuramoyl-L-alanyl-D-glutamate → ADP + H+ + phosphate + UDP-N-acetylmuramoyl-L-alanyl-D-gamma-glutamyl-meso-2,6-diaminopimelate | cytosol | 6.3.2.13 | g.207238.CDS.2652 | -
UDP-N-acetylmuramoyl-L-alanyl-D-glutamyl-meso-2,6-diaminopimeloyl-D-alanyl-D-alanine synthetase | D-Alanyl-D-alanine + ATP + UDP-N-acetylmuramoyl-L-alanyl-D-gamma-glutamyl-meso-2,6-diaminopimelate → ADP + H+ + phosphate + UDP-N-acetylmuramoyl-L-alanyl-D-glutamyl-meso-2,6-diaminopimeloyl-D-alanyl-D-alanine | cytosol | 6.3.2.10 | g.207238.CDS.1532 or g.207238.CDS.553 | -
phospho-N-acetylmuramoyl-pentapeptide-transferase (meso-2,6-diaminopimelate) | Undecaprenyl phosphate + UDP-N-acetylmuramoyl-L-alanyl-D-glutamyl-meso-2,6-diaminopimeloyl-D-alanyl-D-alanine → Undecaprenyl-diphospho-N-acetylmuramoyl-L-alanyl-D-glutamyl-meso-2,6-diaminopimeloyl-D-alanyl-D-alanine + UMP | cytosol | 2.7.8.13 | g.207238.CDS.2570 | -
UDP-N-acetylglucosamine-N-acetylmuramyl-(pentapeptide)pyrophosphoryl-undecaprenol N-acetylglucosamine transferase | UDP-N-acetyl-alpha-D-glucosamine(2-) + Undecaprenyl-diphospho-N-acetylmuramoyl-L-alanyl-D-glutamyl-meso-2,6-diaminopimeloyl-D-alanyl-D-alanine → H+ + Undecaprenyl-diphospho-N-acetylmuramoyl-(N-acetylglucosamine)-L-ala-D-glu-meso-2,6-diaminopimeloyl-D-ala-D-ala + UDP | cytosol | 2.4.1.227 | g.207238.CDS.2317 | -
glutamine synthetase (uaagmda) | ATP + Ammonium + Undecaprenyl-diphospho-N-acetylmuramoyl-(N-acetylglucosamine)-L-ala-D-glu-meso-2,6-diaminopimeloyl-D-ala-D-ala → ADP + H+ + phosphate + Undecaprenyl-diphospho-N-acetylmuramoyl-(N-acetylglucosamine)-L-alanyl-D-glutaminyl-meso-2,6-diaminopimeloyl-D-alanyl-D-alanine | cytosol | 6.3.1.2 | g.207238.CDS.1616 | -
Peptidoglycan subunit synthesis | Peptidoglycan polymer (n-1 subunits) + H+ + Undecaprenyl-diphospho-N-acetylmuramoyl-(N-acetylglucosamine)-L-ala-D-glu-meso-2,6-diaminopimeloyl-D-ala-D-ala → Peptidoglycan polymer (n subunits) + CO2 + Undecaprenyl diphosphate | cytosol | - | g.207238.CDS.868 | -
undecaprenyl-diphosphatase | H2O + Undecaprenyl diphosphate → H+ + phosphate + Undecaprenyl phosphate | cytosol | - | g.207238.CDS.814 | -
UDP-N-acetylglucosamine:undecaprenylphosphate N-acetylglucosamine -1-phosphate transferase | UDP-N-acetyl-alpha-D-glucosamine(2-) + Undecaprenyl phosphate → UMP + Undecaprenyl diphospho N-acetyl-glucosamine | cytosol | - | g.207238.CDS.745 | -
phospho-N-acetylmuramoyl-pentapeptide-transferase (gamma-glutamate) | UDP-N-acetylmuramoyl-L-alanyl-gamma-D-glutamyl-L-lysyl-D-alanyl-D-alanine + Undecaprenyl phosphate → Undecaprenyl-diphospho-N-acetylmuramoyl-L-alanyl-gamma-D-glutamyl-L-lysyl-D-alanyl-D-alanine + UMP | cytosol | 2.7.8.13 | g.207238.CDS.2570 | -
UDP-N-acetylglucosamine-N-acetylmuramyl-(pentapeptide)pyrophosphoryl-undecaprenol N-acetylglucosamine transferase | Undecaprenyl-diphospho-N-acetylmuramoyl-L-alanyl-gamma-D-glutamyl-L-lysyl-D-alanyl-D-alanine + UDP-N-acetyl-alpha-D-glucosamine(2-) → H+ + Undecaprenyl-diphospho-N-acetylmuramoyl-(N-acetylglucosamine)-L-alanyl-gamma-D-glutamyl-L-lysyl-D-alanyl-D-alanine + UDP | cytosol | 2.4.1.227 | g.207238.CDS.2317 | -
glutamine synthetase (uaaGgla) | ATP + Ammonium + Undecaprenyl-diphospho-N-acetylmuramoyl-(N-acetylglucosamine)-L-alanyl-gamma-D-glutamyl-L-lysyl-D-alanyl-D-alanine → ADP + H+ + phosphate + Undecaprenyl-diphospho-N-acetylmuramoyl-(N-acetylglucosamine)-L-alanyl-D-isoglutaminyl-L-lysyl-D-alanyl-D-alanine | cytosol | 6.3.1.2, 6.3.5.- | g.207238.CDS.1616 | -
Undecaprenyl diphosphate synthase | Farnesyl diphosphate + 8 Isopentenyl diphosphate → 8 Diphosphate + Undecaprenyl diphosphate | cytosol | 2.5.1, 2.5.1.31, 2.5.1. | unknown gene | -
URFGTT | 2-Octaprenyl-6-methoxy-1,4-benzoquinone + S-Adenosyl-L-methionine → 2-Octaprenyl-3-methyl-6-methoxy-1,4-benzoquinone + S-Adenosyl-L-homocysteine + H+ | cytosol | 2.1.1.163, 2.1.1.201 | g.207238.CDS.712 | -

Genes: g.207238.CDS.745, g.207238.CDS.2570, g.207238.CDS.2033, g.207238.CDS.1616, g.207238.CDS.868, g.207238.CDS.1811, g.207238.CDS.359, g.207238.CDS.2652, g.207238.CDS.2317, g.207238.CDS.2141, g.207238.CDS.1993, g.207238.CDS.488, g.207238.CDS.814, g.207238.CDS.1532, g.207238.CDS.553, g.207238.CDS.712